Reactions with no subsystem in an organism or community that the file does not name (part 7 of 8)
Subsystem of iJB1325_HP (AgileBioFoundry/AspergillusQ4Milestone), a genome-scale metabolic model of an organism or community that the file does not name. It holds 1496 reactions and 1153 genes.

1060. L-Xylulose reductase (NAD) (r146a), EC 1.1.1.10
   L-Xylulose + NADH <=> NAD+ + Xylitol  (cytoplasm)
   Genes: ladA or sdhA

1061. D-Arabinose 1-dehydrogenase [NAD(P)+] (r150), EC 1.1.1.117
   D-Arabinono-1,4-lactone + NADPH <=> D-Arabinose + NADP+  (cytoplasm)
   Genes: gld2

1062. Galacturonokinase (r1215), EC 2.7.1.44
   ATP + D-Galacturonate => ADP + 1-Phospho-alpha-D-glucuronate  (cytoplasm)

1063. Galacturonate-1-phosphate uridylyl transferase (r1216)
   1-Phospho-alpha-D-glucuronate + UTP => Pyrophosphate + UDP-D-galacturonate  (cytoplasm)

1064. UDP-D-galactose dehydrogenase (r1217), EC 1.1.1.-
   2 NADH + UDP-D-galacturonate <=> H2O + 2 NAD+ + UDP-galactose (pyranose)  (cytoplasm)

1065. UDPglucose 4-epimerase (r175), EC 5.1.3.2
   UDP-galactose (pyranose) <=> UDPglucose  (cytoplasm)
   Genes: 56583

1066. UDP-glucose-hexose-1-phosphate uridylyltransferase (r178), EC 2.7.7.12
   alpha-D-Galactose 1-phosphate + UDPglucose <=> alpha-D-Glucose 1-phosphate + UDP-galactose (pyranose)  (cytoplasm)
   Genes: 174413

1067. UTP-glucose-1-phosphate uridylyltransferase (UDP glucose pyrophosphorylase) (r176), EC 2.7.7.9
   alpha-D-Glucose 1-phosphate + UTP => Pyrophosphate + UDPglucose  (cytoplasm)
   Genes: 212837

1068. Alpha,alpha-trehalose-phosphate synthase (UDP-forming) 1 (tpsA, tpsB) (r198a), EC 2.4.1.15
   alpha-D-Glucose 6-phosphate + UDPglucose => Trehalose 6-phosphate + UDP  (cytoplasm)
   Genes: tpsB or tpsC or tpsA

1069. Trehalose-phosphatase (r199), EC 3.1.3.12
   H2O + Trehalose 6-phosphate => Orthophosphate + alpha,alpha-Trehalose  (cytoplasm)
   Genes: tppA or tppB or tppC

1070. Alpha,alpha-trehalase (r200), EC 3.2.1.28
   H2O + alpha,alpha-Trehalose => 2 D-Glucose  (cytoplasm)
   Genes: treB

1071. Non enzymatic reaction (NE2)
   D-Glucose => 0.33 alpha-D-Glucose + 0.67 beta-D-Glucose  (cytoplasm)

1072. Aldose 1-epimerase (r1), EC 5.1.3.3
   alpha-D-Glucose <=> beta-D-Glucose  (cytoplasm)
   Genes: 56084

1073. Glucokinase (r6), EC 2.7.1.2
   ATP + beta-D-Glucose => ADP + beta-D-Glucose 6-phosphate  (cytoplasm)
   Genes: glkA

1074. Glucose-6-phosphate 1-epimerase (r9), EC 5.1.3.15
   alpha-D-Glucose 6-phosphate <=> beta-D-Glucose 6-phosphate  (cytoplasm)
   Genes: 213051

1075. Glucose oxidase (r164a), EC 1.1.3.4
   Oxygen + beta-D-Glucose => D-Glucono-1,5-lactone + Hydrogen peroxide  (cytoplasm)
   Genes: goxAc or 1132955

1076. Spontaneous hydrolysis of the lactone (NE6)
   D-Glucono-1,5-lactone + H2O => D-Gluconate  (cytoplasm)

1077. Gluconokinase (r169), EC 2.7.1.12
   ATP + D-Gluconate => ADP + 6-Phospho-D-gluconate  (cytoplasm)
   Genes: 127436

1078. Phosphogluconate dehydrogenase (decarboxylating) (r24a), EC 1.1.1.44
   6-Phospho-D-gluconate + NADP+ => CO2 + NADPH + D-Ribulose 5-phosphate  (cytoplasm)
   Genes: gndA or gndB

1079. Alkaline phosphatase (r166), EC 3.1.3.1, 3.1.3.2
   6-Phospho-D-gluconate + H2O => D-Gluconate + Orthophosphate  (cytoplasm)
   Genes: 209506 or 42852 or 49304 or 52587 or 43568 or 51468 or 56545 or 183355 or 42861

1080. D-Gluconate dehydratase (r170), EC 4.2.1.39
   D-Gluconate <=> H2O + 2-Dehydro-3-deoxy-D-gluconate  (cytoplasm)
   Genes: 1186364

1081. D-mannonic acid dehydratase (r1013)
   D-mannonic acid <=> H2O + 2-Dehydro-3-deoxy-D-gluconate  (cytoplasm)
   Genes: 1186364

1082. Hexokinase (r5a), EC 2.7.1.1
   ATP + alpha-D-Glucose => ADP + alpha-D-Glucose 6-phosphate  (cytoplasm)
   Genes: hxkA or 134301

1083. Glucose 6-phosphate 1-dehydrogenase (r22), EC 1.1.1.49
   alpha-D-Glucose 6-phosphate + NADP+ => D-Glucono-1,5-lactone 6-phosphate + NADPH  (cytoplasm)
   Genes: gsdA

1084. 6-Phosphogluconolactonase (r23), EC 3.1.1.31
   D-Glucono-1,5-lactone 6-phosphate + H2O => 6-Phospho-D-gluconate  (cytoplasm)
   Genes: 206051

1085. Phosphoglucomutase (r177), EC 5.4.2.2
   alpha-D-Glucose 6-phosphate <=> alpha-D-Glucose 1-phosphate  (cytoplasm)
   Genes: 1145070

1086. Myo-inositol-1-phosphate synthase (r825), EC 5.5.1.4
   alpha-D-Glucose 6-phosphate <=> 1L-myo-Inositol 1-phosphate  (cytoplasm)
   Genes: 54854

1087. Myo-inositol-1(or 4)-monophosphatase (r826), EC 3.1.3.25
   H2O + 1L-myo-Inositol 1-phosphate => myo-Inositol + Orthophosphate  (cytoplasm)
   Genes: 54687

1088. Phosphatidylinositol synthase (r828), EC 2.7.8.11
   CDP-diacylglycerol + myo-Inositol <=> CMP + 1-Phosphatidyl-D-myo-inositol  (cytoplasm)
   Genes: 55234

1089. 1-phosphatidylinositol 3-kinase/phosphoinositide 3-kinase (r829), EC 2.7.1.137
   ATP + 1-Phosphatidyl-D-myo-inositol => ADP + 1-Phosphatidyl-1D-myo-inositol 3-phosphate  (cytoplasm)
   Genes: 39962 or 53581

1090. Inositol oxygenase (r2655), EC 1.13.99.1
   myo-Inositol + Oxygen => D-Glucuronate + H2O  (cytoplasm)
   Genes: 1166483

1091. Glucuronate reductase (r1320)
   D-Glucuronate + NADPH => Intracellular protons + L-gulonate + NADP+  (cytoplasm)
   Genes: gaaA

1092. ? (r1321)
   L-gulonate => 2-Keto-L-gulonate  (cytoplasm)

1093. 2-keto-l-gulonate reductase (NADH) (r1322)
   2-Keto-L-gulonate + NADH => L-Idonate + NAD+  (cytoplasm)
   Genes: GluC

1094. L-idonate 5-dehydrogenase (r1324), EC 1.1.1.366
   L-Idonate + NAD+ => 5-dehydro-D-gluconic acid + NADH  (cytoplasm)
   Genes: GluE

1095. 5DDGA reductase (r1325)
   5-dehydro-D-gluconic acid + NADPH => D-Gluconate + NADP+  (cytoplasm)
   Genes: GluF

1096. 2-keto-L-gulonate reductase (NADPH) (r1323)
   2-Keto-L-gulonate + NADPH => L-Idonate + NADP+  (cytoplasm)
   Genes: GluD

1097. D-Glucuronic acid dehydratase (r1011)
   D-Glucuronate <=> 5-dehydro-4-deoxy-D-glucuronic acid + H2O  (cytoplasm)
   Genes: 1186364

1098. 1,3-beta-Glucan synthase (r206), EC 2.4.1.34
   2 UDPglucose => 1,3-beta-D-Glucan + 2 UDP  (cytoplasm)
   Genes: 54934

1099. 1,4-alpha-Glucan branching enzyme (r207), EC 2.4.1.18
   UDPglucose => 1,4-alpha-D-Glucan + UDP  (cytoplasm)
   Genes: 211162

1100. 1,3-alpha-Glucan (Pseudonigeran) synthase (r208), EC 2.4.1.-
   2 UDPglucose => Pseudonigeran (1,3-alpha-glucan) + 2 UDP  (cytoplasm)
   Genes: 46621 or 36809 or agsA or 54378 or 212915 or 211162 or 40878

1101. 1,3-alpha-1,4-alpha-Glucan (Nigeran) synthase (r209), EC 2.4.1.-
   UDPglucose => Nigeran (alpha-1,3-Glucose-alpha-1,4-Glucose) + UDP  (cytoplasm)
   Genes: 46621 or 36809 or agsA or 54378 or 212915 or 211162 or 40878

1102. Lumped reaction for biosynthesis of galactoglucomannan (r222)
   0.435 GDP-mannose + 0.13 UDPglucose + 0.435 UDP-galactose (pyranose) => 0.435 GDP + Galactoglucomannan + 0.565 UDP  (cytoplasm)

1103. Glycogen synthase (r2381), EC 2.4.1.11
   UDPglucose => Glycogen + UDP  (cytoplasm)
   Genes: 1023059 or 209956

1104. Glycogen phosphorylase (r2382), EC 2.4.1.1
   Glycogen + Orthophosphate => alpha-D-Glucose 1-phosphate  (cytoplasm)
   Genes: 1098784

1105. UDP-GALp mutase (r1000)
   UDP-galactose (pyranose) <=> UDP-galactose (furanose)  (cytoplasm)
   Genes: UgmA

1106. Hexokinase(mannokinase) (r184a), EC 2.7.1.1
   ATP + D-Mannose => ADP + D-Mannose 6-phosphate  (cytoplasm)
   Genes: hxkA or glkA or 134301

1107. Phosphomannomutase (r191), EC 5.4.2.8
   alpha-D-Mannose 1-phosphate <=> D-Mannose 6-phosphate  (cytoplasm)
   Genes: 209558 or 132771

1108. Mannose-1-phosphate guanylyltransferase (r192), EC 2.7.7.13
   GTP + alpha-D-Mannose 1-phosphate => GDP-mannose + Pyrophosphate  (cytoplasm)
   Genes: 55950 or 204833

1109. L-Iditol 2-dehydrogenase (NAD-dependent sorbitol dehydrogenase) (r195), EC 1.1.1.14
   L-Iditol + NAD+ <=> NADH + L-Sorbose  (cytoplasm)
   Genes: GluE or 183939 or sdhA

1110. D-Sorbitol dehydrogenase (acceptor) (r196), EC 1.1.99.21
   NADH + L-Sorbose <=> NAD+ + D-Sorbitol  (cytoplasm)
   Genes: 50731 or 185262 or xdhA or ladB or ladA

1111. L-xylo-3-hexulose reductase (r1275)
   NADPH + L-xylo-3-hexulose <=> NADP+ + D-Sorbitol  (cytoplasm)
   Genes: lxrA or xhrA

1112. Alpha-glucosidase (Maltase) (r201a), EC 3.2.1.20
   H2O + Maltose => 2 alpha-D-Glucose  (cytoplasm)
   Genes: 50927 or 40261 or 55419 or 128654

1113. Beta-galactosidase (r203), EC 3.2.1.23
   H2O + Lactose => D-Galactose + alpha-D-Glucose  (cytoplasm)
   Genes: 46429 or 177434

1114. aldose-1-epimerase (r2), EC 5.1.3.3
   D-Galactose <=> beta-D-Galactose  (cytoplasm)
   Genes: 56084

1115. aldose reductase (r172), EC 1.1.1.21
   D-Galactose + NADPH <=> Galactitol + NADP+  (cytoplasm)
   Genes: xyrA or 1127368

1116. galactitol dehydrogenase (r1274), EC 1.1.1.14
   Galactitol + NAD+ <=> NADH + L-xylo-3-hexulose  (cytoplasm)
   Genes: ladB or ladA

1117. Galactokinase (r173), EC 2.7.1.6
   ATP + D-Galactose => ADP + alpha-D-Galactose 1-phosphate  (cytoplasm)
   Genes: 1027508

1118. galactose-1-phosphate uridylyltransferase (r174), EC 2.7.7.12
   alpha-D-Galactose 1-phosphate + UTP => Pyrophosphate + UDP-galactose (pyranose)  (cytoplasm)
   Genes: 174413

1119. Galactose 1-dehydrogenase (r179), EC 1.1.1.48
   D-Galactose + NAD+ <=> D-Galactono-1,4-lactone + NADH  (cytoplasm)
   Genes: 54874 or 42164

1120. 1,4-Lactonase (gamma-Lactonase) (r180), EC 3.1.1.25
   D-Galactono-1,4-lactone + H2O <=> D-Galactonate  (cytoplasm)
   Genes: glsA

1121. D-Galactonate dehydratase (r181), EC 4.2.1.6
   D-Galactonate <=> 2-Dehydro-3-deoxy-D-galactonate + H2O  (cytoplasm)
   Genes: DgdB or DgdA

1122. Dimethylterephthalate esterase (r1193)
   Dimethylterephthalate + H2O <=> Methanol + Monomethylterephthalate  (cytoplasm)

1123. Dimethylterephthalate esterase (r1194)
   H2O + Monomethylterephthalate <=> Methanol + Terephthalate  (cytoplasm)

1124. 1,4-dicarboxybenzoate 1,2-dioxygenase (r1195), EC 1.14.12.15
   NADPH + Oxygen + Terephthalate => (1R,6S)-Dihydroxycyclohexa-2,4-diene-1,4-dicarboxylate + NADP+  (cytoplasm)

1125. cis-4,5-dihydroxycyclohexa-1(6),2-diene-1,4-dicarboxylate:NADP+oxidoreductase (decarboxylating) (r1196), EC 1.3.1.61
   (1R,6S)-Dihydroxycyclohexa-2,4-diene-1,4-dicarboxylate + NADP+ => CO2 + NADPH + Protocatechuate  (cytoplasm)

1126. Ferulate:CoA ligase (AMP-forming) (r1268), EC 6.2.1.12
   ATP + CoA + Ferulic acid => AMP + trans-feruloyl-CoA + Pyrophosphate  (cytoplasm)
   Genes: 44006 or 38230 or 43775 or 184942

1127. trans-feruloyl-CoA hydratase (r1269), EC 4.2.1.101
   trans-feruloyl-CoA + H2O <=> 4-Hydroxy-3-methoxyphenyl-beta-hydroxypropanoyl-CoA  (cytoplasm)

1128. benzonitrilase (r958), EC 3.5.5.1
   Benzonitrile + 2 H2O => Benzoic acid + Ammonia  (cytoplasm)
   Genes: 35944 or 170270 or 175987 or 52578 or 141873 or 40928 or NitAn or NitAn2

1129. benzoate 4-monooxygenase (benzoate-para-hydroxylase A, bphA) (r959), EC 1.14.13.12
   Benzoic acid + NADPH + Oxygen => 4-Hydroxybenzoic acid + H2O + NADP+  (cytoplasm)
   Genes: cprA and bphA

1130. NAD-benzaldehyde dehydrogenase (r977), EC 1.2.1.6
   Benzaldehyde + H2O + NAD+ <=> Benzoic acid + NADH  (cytoplasm)
   Genes: AldA

1131. NADP-benzaldehyde dehydrogenase (r978), EC 1.2.1.7
   Benzaldehyde + H2O + NADP+ <=> Benzoic acid + NADPH  (cytoplasm)

1132. asperrubrol synthesis (r1957)
   Benzoic acid => Asperrubrol  (cytoplasm)

1133. indole monooxygenase (r1206)
   Indole + NADPH + Oxygen => Indoxyl + H2O + NADP+  (cytoplasm)

1134. 3-hydroxyindoxyl dioxygenase (r1207)
   Indoxyl + Oxygen => N-Formylanthranilate  (cytoplasm)

1135. Salicylate hydroxylase (r968), EC 1.14.13.1
   NADPH + Oxygen + Salicylate => Catechol + CO2 + H2O + NADP+  (cytoplasm)
   Genes: 172298 or 36659 or 45799 or 133101 or 194221 or 191298 or 191475 or 45265 or 181136 or 1174323 or 50241 or 189090 or 178872 or 178362 or 38917 or 208837

1136. Amine oxidase (AO-I and AO-II) (r979), EC 1.4.3.6
   Benzylamine + H2O + Oxygen => Benzaldehyde + Hydrogen peroxide + Ammonia  (cytoplasm)
   Genes: maoN

1137. Resorcinol hydroxylase (r971), EC 1.3.1.32
   NADPH + Oxygen + Resorcinol => Benzene-1,2,4-triol + H2O + NADP+  (cytoplasm)

1138. hydroxyquinol 1,2-dioxygenase (r972), EC 1.13.11.37
   Benzene-1,2,4-triol + Oxygen => 2-Maleylacetate  (cytoplasm)
   Genes: 46358

1139. Amine oxidase (maoN, AO-I, AO-II) (r1188), EC 1.4.3.6
   Butylamine + H2O + Oxygen => Butanal + Hydrogen peroxide + Ammonia  (cytoplasm)
   Genes: maoN or MeAO

1140. Amine oxidase (maoN, AO-I, AO-II) (r1202), EC 1.4.3.6
   H2O + Oxygen + Pentylamine => Hydrogen peroxide + Ammonia + Pentanal  (cytoplasm)
   Genes: maoN

1141. Butanal dehydrogenase (r1203), EC 1.2.1.57
   CoA + NAD+ + Pentanal <=> Pentanoyl-CoA + NADH  (cytoplasm)

1142. Carnitine O-acetyltransferase (r2665), EC 2.3.1.7
   Pentanoyl-CoA + Carnitine <=> Pentanoyl-carnitine + CoA  (cytoplasm)

1143. N-acetylglucosamine deacetylase (r217), EC 3.5.1.33
   H2O + N-Acetyl-D-glucosamine => Acetate + D-Glucosamine  (cytoplasm)
   Genes: 199058 or 126860

1144. Inorganic diphosphatase (r236), EC 3.6.1.1
   H2O + Pyrophosphate => 2 Orthophosphate  (cytoplasm)
   Genes: 207331

1145. Lactic acid dehydrogenase (r249), EC 1.1.2.3
   2 Ferricytochrome c (mitochondrial) + (S)-Lactate (mitochondrial) => 2 Ferrocytochrome c (mitochondrial) + Pyruvate (mitochondrial)  (mitochondria)
   Genes: 213113 or 45912 or 140694 or 186062 or 211015

1146. Mitochondrial enzyme D-lactate ferricytochrome c oxidoreductase (r250), EC 1.1.2.4
   2 Ferricytochrome c (mitochondrial) + (R)-Lactate (mitochondrial) => 2 Ferrocytochrome c (mitochondrial) + Pyruvate (mitochondrial)  (mitochondria)
   Genes: 47113 or 186792 or 1084981

1147. NADPH oxidase (r252), EC 1.6.3.1
   NADPH + Oxygen => Hydrogen peroxide + NADP+  (cytoplasm)
   Genes: 52585

1148. Catalase (catR) (r255), EC 1.11.1.6
   2 Hydrogen peroxide => 2 H2O + Oxygen  (cytoplasm)
   Genes: 213578 or 1119797 or 1228659 or 1156003 or 1202002

1149. Amidase/acetamidase (r274), EC 3.5.1.4
   4-Guanidinobutanamide + H2O => 4-Guanidinobutanoate + Ammonia  (cytoplasm)
   Genes: 194059 or 35556 or 121987 or 191243 or 181662 or 40014 or 121710 or 188491 or amdS or 48084 or 54468 or 210891 or 181881

1150. 4-guanidinobutyrase (r2117), EC 3.5.3.7
   4-Guanidinobutanoate + H2O => 4-Aminobutanoate + Urea  (cytoplasm)
   Genes: gbu

1151. Threonine dehydratase (r313m), EC 4.3.1.19
   L-Threonine (mitochondrial) => Ammonia (mitochondrial) + 2-Oxobutanoate (mitochondrial)  (mitochondria)
   Genes: 190860

1152. Homoaconitate hydratase (r352), EC 4.2.1.36
   H2O + (Z)-But-1-ene-1,2,4-tricarboxylate <=> Homoisocitrate  (cytoplasm)
   Genes: LysF

1153. Homoisocitrate dehydrogenase (r353), EC 1.1.1.87
   Homoisocitrate + NAD+ <=> NADH + Oxaloglutarate  (cytoplasm)
   Genes: 1120143

1154. Non enzymatic reaction (NE3)
   Oxaloglutarate => 2-Oxoadipate + CO2  (cytoplasm)

1155. Nitrilase (r418), EC 3.5.5.1
   alpha-Aminopropiononitrile + 2 H2O => L-Alanine + Ammonia  (cytoplasm)
   Genes: 35944 or 170270 or 175987 or 52578 or 141873 or 40928 or NitAn or NitAn2

1156. Nitrilase (r419), EC 3.5.5.1
   gamma-Amino-gamma-cyanobutanoate + 2 H2O => L-Glutamate + Ammonia  (cytoplasm)
   Genes: 35944 or 170270 or 175987 or 52578 or 141873 or 40928 or NitAn or NitAn2

1157. Glutathione-disulfide reductase (r423), EC 1.8.1.7
   NADPH + Oxidized glutathione => NADP+ + 2 Glutathione  (cytoplasm)
   Genes: 1166920

1158. Adenylate kinase (r436), EC 2.7.4.3
   AMP + ATP <=> 2 ADP  (cytoplasm)
   Genes: 46678 or adk1

1159. Nucleoside-diphosphate kinase (r443), EC 2.7.4.6
   ATP + GDP <=> ADP + GTP  (cytoplasm)
   Genes: 212435

1160. Adenylate kinase (r444), EC 2.7.4.3
   AMP + GTP <=> ADP + GDP  (cytoplasm)
   Genes: 46678 or adk1

1161. Adenylate kinase (r448), EC 2.7.4.6
   AMP + ITP <=> ADP + IDP  (cytoplasm)
   Genes: 212435

1162. Inosine diphosphatase (r449), EC 3.6.1.6
   H2O + IDP => IMP + Orthophosphate  (cytoplasm)
   Genes: 1025854

1163. 5'-nucleotidase (r451), EC 3.1.3.5
   AMP + H2O => Adenosine + Orthophosphate  (cytoplasm)
   Genes: 128775

1164. Nucleoside-diphosphate kinase (r487), EC 2.7.4.6
   ATP + UDP <=> ADP + UTP  (cytoplasm)
   Genes: 212435

1165. Adenylate kinase (r486), EC 2.7.4.3
   AMP + UTP <=> ADP + UDP  (cytoplasm)
   Genes: 46678 or adk1

1166. CTP synthase (r489), EC 6.3.4.2
   ATP + Ammonia + UTP => ADP + CTP + Orthophosphate  (cytoplasm)
   Genes: 57431

1167. 5'-nucleotidase (r512), EC 3.1.3.5
   CMP + H2O => Cytidine + Orthophosphate  (cytoplasm)
   Genes: 128775

1168. Uridine kinase (r504), EC 2.7.1.48
   Cytidine + GTP => CMP + GDP  (cytoplasm)
   Genes: 1128249

1169. Cytidine deaminase (r513), EC 3.5.4.5
   Cytidine + H2O => Ammonia + Uridine  (cytoplasm)
   Genes: 50782

1170. CMP glycosylase (r514), EC 3.2.2.10
   CMP + H2O => Cytosine + D-Ribose 5-phosphate  (cytoplasm)

1171. Cytosine deaminase (r515), EC 3.5.4.1
   Cytosine + H2O => Ammonia + Uracil  (cytoplasm)
   Genes: 206127

1172. 5'-nucleotidase (r516), EC 3.1.3.5
   dCMP + H2O => Deoxycytidine + Orthophosphate  (cytoplasm)
   Genes: 128775

1173. Deoxycytidine deaminase (r517), EC 3.5.4.5
   Deoxycytidine + H2O => Deoxyuridine + Ammonia  (cytoplasm)
   Genes: 50782

1174. Adenylate cyclase (r534), EC 4.6.1.1
   ATP => Pyrophosphate + 3',5'-Cyclic AMP  (cytoplasm)
   Genes: 178015

1175. 3',5'-cyclic-nucleotide phosphodiesterase (r535), EC 3.1.4.17
   H2O + 3',5'-Cyclic AMP => AMP  (cytoplasm)
   Genes: 36176 or 195992

1176. cAMP phosphomutase (r2184)
   3',5'-Cyclic AMP => 2',3'-cyclic AMP  (cytoplasm)

1177. 3',5'-cyclic-nucleotide phosphodiesterase (r536), EC 3.1.4.17
   H2O + 3',5'-Cyclic dAMP => dAMP  (cytoplasm)
   Genes: 36176 or 195992

1178. 5'-nucleotidase (r456), EC 3.1.3.5
   dAMP + H2O => Deoxyadenosine + Orthophosphate  (cytoplasm)
   Genes: 128775

1179. 3',5'-cyclic-nucleotide phosphodiesterase (r537), EC 3.1.4.17
   H2O + 3',5'-Cyclic IMP => IMP  (cytoplasm)
   Genes: 36176 or 195992

1180. 3',5'-cyclic-nucleotide phosphodiesterase, low affinity (r538), EC 3.1.4.17
   H2O + 3',5'-Cyclic GMP => GMP  (cytoplasm)
   Genes: 36176 or 195992

1181. 3',5'-cyclic-nucleotide phosphodiesterase, low affinity (r539), EC 3.1.4.17
   H2O + 3',5'-Cyclic CMP => CMP  (cytoplasm)
   Genes: 36176 or 195992

1182. Adenylate kinase (r541), EC 2.7.4.3
   AMP (mitochondrial) + ATP (mitochondrial) <=> 2 ADP (mitochondrial)  (mitochondria)
   Genes: 46678 or adk1

1183. Adenylate kinase (r542), EC 2.7.4.3
   AMP (mitochondrial) + GTP (mitochondrial) <=> ADP (mitochondrial) + GDP (mitochondrial)  (mitochondria)
   Genes: 46678 or adk1

1184. Adenylate kinase (r543), EC 2.7.4.3
   AMP (mitochondrial) + ITP (mitochondrial) <=> ADP (mitochondrial) + IDP (mitochondrial)  (mitochondria)
   Genes: 46678 or adk1

1185. NAD kinase (r550), EC 2.7.1.23
   ATP + NAD+ => ADP + NADP+  (cytoplasm)
   Genes: 191587 or 53896

1186. NADPH phosphatase (r551)
   H2O + NADP+ => NAD+ + Orthophosphate  (cytoplasm)

1187. acid phosphatase (r552)
   H2O + NAD+ => ADP + Nicotinamide-beta-riboside  (cytoplasm)

1188. Nicotinamide-nucleotide amidase (r556), EC 3.5.1.42
   H2O + Nicotinamide-beta-riboside => Nicotinate D-ribonucleoside + Ammonia  (cytoplasm)

1189. NAD-glycohydrolase (r553), EC 3.2.2.5
   H2O + NAD+ => ADP-ribose + Nicotinamide  (cytoplasm)

1190. ADP-ribose pyrophosphatase (r2710), EC 3.6.1.53
   ADP-ribose + H2O => AMP + D-Ribose 5-phosphate  (cytoplasm)
   Genes: 54712

1191. NAD pyrophosphatase (r554), EC 3.6.1.22
   H2O + NAD+ => AMP + Nicotinamide D-ribonucleotide  (cytoplasm)
   Genes: 212451

1192. 5'-nucleotidase (r555), EC 3.1.3.5
   H2O + Nicotinamide D-ribonucleotide => Nicotinamide-beta-riboside + Orthophosphate  (cytoplasm)
   Genes: 128775

1193. benzonitrilase (r1213), EC 3.5.5.1
   3-cyanopyridine + 2 H2O => Ammonia + Nicotinate  (cytoplasm)
   Genes: 35944 or 170270 or 175987 or 52578 or 141873 or 40928 or NitAn or NitAn2

1194. Carnitine O-acetyltransferase (r720), EC 2.3.1.7
   Dodecanoyl-carnitine + CoA => Dodecanoyl-CoA + Carnitine  (mitochondria)
   Genes: 1147681

1195. Carnitine O-acetyltransferase (r721), EC 2.3.1.7
   Tetradecanoyl-carnitine + CoA => Tetradecanoyl-CoA + Carnitine  (mitochondria)
   Genes: 1147681

1196. Carnitine O-acetyltransferase (r722), EC 2.3.1.7
   Tetradecenoyl-carnitine + CoA => Tetradecenoyl-CoA + Carnitine  (mitochondria)
   Genes: 1147681

1197. Carnitine O-acetyltransferase (r723), EC 2.3.1.7
   Pentadecanoyl-carnitine + CoA => Pentadecanoyl-CoA + Carnitine  (mitochondria)
   Genes: 1147681

1198. Carnitine O-acetyltransferase (r724), EC 2.3.1.7
   Hexadecanoyl-carnitine + CoA => Hexadecanoyl-CoA + Carnitine  (mitochondria)
   Genes: 1147681

1199. Carnitine O-acetyltransferase (r725), EC 2.3.1.7
   Hexadecenoyl-carnitine + CoA => Hexadecenoyl-CoA + Carnitine  (mitochondria)
   Genes: 1147681

1200. Carnitine O-acetyltransferase (r726), EC 2.3.1.7
   Hexadecadienoyl-carnitine + CoA => Hexadecadienoyl-CoA + Carnitine  (mitochondria)
   Genes: 1147681

1201. Carnitine O-acetyltransferase (r727), EC 2.3.1.7
   Heptadecanoyl-carnitine + CoA => Heptadecanoyl-CoA + Carnitine  (mitochondria)
   Genes: 1147681

1202. Carnitine O-acetyltransferase (r990), EC 2.3.1.7
   Heptadecenoyl-carnitine + CoA => Heptadecenoyl-CoA + Carnitine  (mitochondria)
   Genes: 1147681

1203. Carnitine O-acetyltransferase (r728), EC 2.3.1.7
   Octadecanoyl-carnitine + CoA => Octadecanoyl-CoA + Carnitine  (mitochondria)
   Genes: 1147681

1204. Carnitine O-acetyltransferase (r729), EC 2.3.1.7
   Octadecenoyl-carnitine + CoA => Octadecenoyl-CoA + Carnitine  (mitochondria)
   Genes: 1147681

1205. Carnitine O-acetyltransferase (r730), EC 2.3.1.7
   Octadecadienoyl-carnitine + CoA => Octadecadienoyl-CoA + Carnitine  (mitochondria)
   Genes: 1147681

1206. Carnitine O-acetyltransferase (r731), EC 2.3.1.7
   Octadecatrienoyl-carnitine + CoA => Octadecatrienoyl-CoA + Carnitine  (mitochondria)
   Genes: 1147681

1207. Carnitine O-acetyltransferase (r732), EC 2.3.1.7
   Nonadecanoyl-carnitine + CoA => Nonadecanoyl-CoA + Carnitine  (peroxisome)
   Genes: 1147681

1208. Long-chain-acyl-CoA dehydrogenase (r741), EC 1.3.99.13, 1.3.99.3
   Nonadecanoyl-CoA + FAD => Nonadec-2-enoyl-CoA + FADH2  (peroxisome)
   Genes: 57034 or 191914 or 128861

1209. Enoyl-CoA hydratase (r743), EC 4.2.1.17
   Nonadec-2-enoyl-CoA + H2O => 3-hydroxynonadecanoyl-CoA  (peroxisome)
   Genes: 1115649 or 1106171 or 197480

1210. 3-hydroxyacyl-CoA dehydrogenase (r744), EC 1.1.1.35
   3-hydroxynonadecanoyl-CoA + NAD+ => 3-oxononadecanoyl-CoA + NADH  (peroxisome)
   Genes: 1115649 or 43844

1211. 3-ketoacyl-CoA thiolase (r745), EC 2.3.1.16
   3-oxononadecanoyl-CoA + CoA => Acetyl coenzyme A + Heptadecanoyl-CoA  (peroxisome)
   Genes: 46947 or 55007 or 38275 or 50823

1212. Carnitine O-acetyltransferase (r2190), EC 2.3.1.7
   Acetyl coenzyme A + Carnitine <=> Acetyl-carnitine + CoA  (peroxisome)
   Genes: 1147681

1213. Malate synthase (r2832), EC 2.3.3.9
   Acetyl coenzyme A + Glyoxylate + H2O => CoA + (S)-Malate  (peroxisome)
   Genes: 1183763

1214. Malate dehydrogenase (r2370), EC 1.1.1.37
   (S)-Malate + NAD+ <=> NADH + Oxaloacetate  (peroxisome)
   Genes: 1143651

1215. Malate dehydrogenase (NADP-specific) (malic enzyme) (r2371), EC 1.1.1.40
   (S)-Malate + NADP+ => CO2 + NADPH + Pyruvate  (peroxisome)
   Genes: 211661

1216. Carnitine O-acetyltransferase (r2507), EC 2.3.1.7
   Heptadecanoyl-CoA + Carnitine <=> Heptadecanoyl-carnitine + CoA  (peroxisome)

1217. Acyl-CoA dehydrogenase (r2560), EC 1.3.99.3
   Heptadecanoyl-CoA + FAD => Heptadec-2-enoyl-CoA + FADH2  (peroxisome)
   Genes: 191914

1218. Enoyl-CoA hydratase (r2575), EC 4.2.1.17
   Heptadec-2-enoyl-CoA + H2O => 3-hydroxyheptadecanoyl-CoA  (peroxisome)

1219. 3-hydroxyacyl-CoA dehydrogenase (r2525), EC 1.1.1.35
   3-hydroxyheptadecanoyl-CoA + NAD+ => 3-oxoheptadecanoyl-CoA + NADH  (peroxisome)
   Genes: 191914

1220. 3-ketoacyl-CoA thiolase (r2544), EC 2.3.1.16
   3-oxoheptadecanoyl-CoA + CoA => Acetyl coenzyme A + Pentadecanoyl-CoA  (peroxisome)

1221. Carnitine O-acetyltransferase (r2503), EC 2.3.1.7
   Pentadecanoyl-CoA + Carnitine <=> Pentadecanoyl-carnitine + CoA  (peroxisome)

1222. Acyl-CoA dehydrogenase (r2562), EC 1.3.99.3
   Pentadecanoyl-CoA + FAD => Pentadec-2-enoyl-CoA + FADH2  (peroxisome)
   Genes: 191914

1223. Enoyl-CoA hydratase (r2577), EC 4.2.1.17
   Pentadec-2-enoyl-CoA + H2O => 3-hydroxypentadecanoyl-CoA  (peroxisome)

1224. 3-hydroxyacyl-CoA dehydrogenase (r2528), EC 1.1.1.35
   3-hydroxypentadecanoyl-CoA + NAD+ => 3-oxopentadecanoyl-CoA + NADH  (peroxisome)
   Genes: 191914

1225. 3-ketoacyl-CoA thiolase (r2545), EC 2.3.1.16
   3-oxopentadecanoyl-CoA + CoA => Acetyl coenzyme A + Tridecanoyl-CoA  (peroxisome)

1226. Acyl-CoA dehydrogenase (r2554), EC 1.3.99.3
   Tridecanoyl-CoA + FAD => Tridec-2-enoyl-CoA + FADH2  (peroxisome)
   Genes: 191914 or 1161451

1227. Enoyl-CoA hydratase (r2569), EC 4.2.1.17
   Tridec-2-enoyl-CoA + H2O => 3-hydroxytridecanoyl-CoA  (peroxisome)

1228. 3-hydroxyacyl-CoA dehydrogenase (r2530), EC 1.1.1.35
   3-hydroxytridecanoyl-CoA + NAD+ => 3-oxotridecanoyl-CoA + NADH  (peroxisome)
   Genes: 191914

1229. 3-ketoacyl-CoA thiolase (r2546), EC 2.3.1.16
   3-oxotridecanoyl-CoA + CoA => Acetyl coenzyme A + Undecanoyl-CoA  (peroxisome)

1230. Acyl-CoA dehydrogenase (r2555), EC 1.3.99.3
   Undecanoyl-CoA + FAD => Undec-2-enoyl-CoA + FADH2  (peroxisome)
   Genes: 191914

1231. Enoyl-CoA hydratase (r2570), EC 4.2.1.17
   Undec-2-enoyl-CoA + H2O => 3-hydroxyundecanoyl-CoA  (peroxisome)

1232. 3-hydroxyacyl-CoA dehydrogenase (r2532), EC 1.1.1.35
   3-hydroxyundecanoyl-CoA + NAD+ => 3-oxoundecanoyl-CoA + NADH  (peroxisome)
   Genes: 191914

1233. 3-ketoacyl-CoA thiolase (r2550), EC 2.3.1.16
   3-oxoundecanoyl-CoA + CoA => Acetyl coenzyme A + Nonanoyl-CoA (mitochondrial)  (peroxisome)

1234. Acyl-CoA dehydrogenase (r2556), EC 1.3.99.3
   Nonanoyl-CoA (mitochondrial) + FAD => Non-2-enoyl-CoA + FADH2  (peroxisome)
   Genes: 191914

1235. Enoyl-CoA hydratase (r2571), EC 4.2.1.17
   Non-2-enoyl-CoA + H2O => 3-hydroxynonanoyl-CoA  (peroxisome)

1236. 3-hydroxyacyl-CoA dehydrogenase (r2534), EC 1.1.1.35
   3-hydroxynonanoyl-CoA + NAD+ => 3-oxononanoyl-CoA + NADH  (peroxisome)
   Genes: 191914

1237. 3-ketoacyl-CoA thiolase (r2551), EC 2.3.1.16
   3-oxononanoyl-CoA + CoA => Acetyl coenzyme A + Heptanoyl-CoA + 6 H+  (peroxisome)

1238. Acyl-CoA dehydrogenase (r2557), EC 1.3.99.3
   Heptanoyl-CoA + FAD => Hept-2-enoyl-CoA + FADH2  (peroxisome)
   Genes: 191914

1239. Enoyl-CoA hydratase (r2572), EC 4.2.1.17
   Hept-2-enoyl-CoA + H2O => 3-hydroxyheptanoyl-CoA  (peroxisome)

1240. 3-hydroxyacyl-CoA dehydrogenase (r2536), EC 1.1.1.35
   3-hydroxyheptanoyl-CoA + NAD+ => 3-oxoheptanoyl-CoA + NADH  (peroxisome)
   Genes: 191914

1241. 3-ketoacyl-CoA thiolase (r2552), EC 2.3.1.16
   3-oxoheptanoyl-CoA + CoA + 6 H+ => Acetyl coenzyme A + Pentanoyl-CoA  (peroxisome)

1242. Acyl-CoA dehydrogenase (r2558), EC 1.3.99.3
   Pentanoyl-CoA + FAD => Pent-2-enoyl-CoA + FADH2  (peroxisome)
   Genes: 191914

1243. Enoyl-CoA hydratase (r2573), EC 4.2.1.17
   Pent-2-enoyl-CoA + H2O => 3-hydroxypentanoyl-CoA  (peroxisome)

1244. 3-hydroxyacyl-CoA dehydrogenase (r2538), EC 1.1.1.35
   3-hydroxypentanoyl-CoA + NAD+ => 3-oxopentanoyl-CoA + NADH  (peroxisome)
   Genes: 191914

1245. 3-ketoacyl-CoA thiolase (r2553), EC 2.3.1.16
   3-oxopentanoyl-CoA + CoA => Acetyl coenzyme A + Propanoyl-CoA  (peroxisome)

1246. Carnitine O-acetyltransferase (r2600), EC 2.3.1.7
   Carnitine + Propanoyl-CoA <=> Propanoyl-carnitine + CoA  (peroxisome)

1247. Carnitine O-acetyltransferase (r2500), EC 2.3.1.7
   Dodecanoyl-CoA + Carnitine <=> Dodecanoyl-carnitine + CoA  (peroxisome)

1248. Carnitine O-acetyltransferase (r2501), EC 2.3.1.7
   Tetradecanoyl-CoA + Carnitine <=> Tetradecanoyl-carnitine + CoA  (peroxisome)

1249. Carnitine O-acetyltransferase (r2502), EC 2.3.1.7
   Tetradecenoyl-CoA + Carnitine <=> Tetradecenoyl-carnitine + CoA  (peroxisome)

1250. Carnitine O-acetyltransferase (r2504), EC 2.3.1.7
   Hexadecanoyl-CoA + Carnitine <=> Hexadecanoyl-carnitine + CoA  (peroxisome)

1251. Carnitine O-acetyltransferase (r2505), EC 2.3.1.7
   Hexadecenoyl-CoA + Carnitine <=> Hexadecenoyl-carnitine + CoA  (peroxisome)

1252. Carnitine O-acetyltransferase (r2506), EC 2.3.1.7
   Hexadecadienoyl-CoA + Carnitine <=> Hexadecadienoyl-carnitine + CoA  (peroxisome)

1253. Carnitine O-acetyltransferase (r2508), EC 2.3.1.7
   Octadecanoyl-CoA + Carnitine <=> Octadecanoyl-carnitine + CoA  (peroxisome)

1254. Carnitine O-acetyltransferase (r2509), EC 2.3.1.7
   Octadecenoyl-CoA + Carnitine <=> Octadecenoyl-carnitine + CoA  (peroxisome)

1255. Carnitine O-acetyltransferase (r2510), EC 2.3.1.7
   Octadecadienoyl-CoA + Carnitine <=> Octadecadienoyl-carnitine + CoA  (peroxisome)

1256. Carnitine O-acetyltransferase (r2511), EC 2.3.1.7
   Octadecatrienoyl-CoA + Carnitine <=> Octadecatrienoyl-carnitine + CoA  (peroxisome)

1257. Carnitine O-acetyltransferase (r2584), EC 2.3.1.7
   Heptadecenoyl-CoA + Carnitine <=> Heptadecenoyl-carnitine + CoA  (peroxisome)

1258. Carnitine O-acetyltransferase (r733), EC 2.3.1.7
   Nonadecenoyl-carnitine + CoA => Nonadecenoyl-CoA + Carnitine  (peroxisome)
   Genes: 1147681

1259. Lumped beta oxidation for unsaturated fatty acid (r2590)
   Nonadecenoyl-CoA + 8 CoA + 7 FAD + 9 H2O + 9 NAD+ => 8 Acetyl coenzyme A + 7 FADH2 + 9 NADH + Propanoyl-CoA  (peroxisome)

1260. Carnitine O-acetyltransferase (r734), EC 2.3.1.7
   Nonadecadienoyl-carnitine + CoA => Nonadecadienoyl-CoA + Carnitine  (peroxisome)
   Genes: 1147681

1261. Lumped beta oxidation for unsaturated fatty acid (r2591)
   Nonadecadienoyl-CoA + 8 CoA + 6 FAD + 9 H2O + 9 NAD+ => 8 Acetyl coenzyme A + 6 FADH2 + 9 NADH + Propanoyl-CoA  (peroxisome)

1262. Carnitine O-acetyltransferase (r735), EC 2.3.1.7
   Eicosanoyl-carnitine + CoA => Eicosanoyl-CoA + Carnitine  (peroxisome)
   Genes: 1147681

1263. Long-chain-acyl-CoA dehydrogenase (r736), EC 1.3.99.13, 1.3.99.3
   Eicosanoyl-CoA + FAD => Eicos-2-enoyl-CoA + FADH2  (peroxisome)
   Genes: 57034 or 191914 or 128861

1264. Enoyl-CoA hydratase (r738), EC 4.2.1.17
   Eicos-2-enoyl-CoA + H2O => 3-hydroxyeicosanoyl-CoA  (peroxisome)
   Genes: 1115649 or 1106171 or 197480

1265. 3-hydroxyacyl-CoA dehydrogenase (r739), EC 1.1.1.35
   3-hydroxyeicosanoyl-CoA + NAD+ => 3-oxoeicosanoyl-CoA + NADH  (peroxisome)
   Genes: 1115649 or 43844

1266. 3-ketoacyl-CoA thiolase (r740), EC 2.3.1.16
   3-oxoeicosanoyl-CoA + CoA => Acetyl coenzyme A + Octadecanoyl-CoA  (peroxisome)
   Genes: 46947 or 55007 or 38275 or 50823

1267. Long chain fatty acid oxidase (r2311), EC 1.3.3.6
   Octadecanoyl-CoA + Oxygen => Octadec-2-enoyl-CoA + Hydrogen peroxide  (peroxisome)
   Genes: 1120663 or 1224394 or 1163279

1268. Enoyl-CoA hydratase (r2574), EC 4.2.1.17
   Octadec-2-enoyl-CoA + H2O => 3-hydroxyoctadecanoyl-CoA  (peroxisome)

1269. 3-hydroxyacyl-CoA dehydrogenase (r2526), EC 1.1.1.35
   3-hydroxyoctadecanoyl-CoA + NAD+ => 3-oxooctadecanoyl-CoA + NADH  (peroxisome)
   Genes: 191914

1270. 3-ketoacyl-CoA thiolase (r2540), EC 2.3.1.16
   3-oxooctadecanoyl-CoA + CoA => Acetyl coenzyme A + Hexadecanoyl-CoA  (peroxisome)

1271. Long chain fatty acid oxidase (r2313), EC 1.3.3.6
   Hexadecanoyl-CoA + Oxygen => Hexadec-2-enoyl-CoA + Hydrogen peroxide  (peroxisome)
   Genes: 1120663 or 1224394 or 1163279

1272. Enoyl-CoA hydratase (r2576), EC 4.2.1.17
   Hexadec-2-enoyl-CoA + H2O => 3-hydroxyhexadecanoyl-CoA  (peroxisome)

1273. 3-hydroxyacyl-CoA dehydrogenase (r2527), EC 1.1.1.35
   3-hydroxyhexadecanoyl-CoA + NAD+ => 3-oxohexadecanoyl-CoA + NADH  (peroxisome)
   Genes: 191914

1274. 3-ketoacyl-CoA thiolase (r2541), EC 2.3.1.16
   3-oxohexadecanoyl-CoA + CoA => Acetyl coenzyme A + Tetradecanoyl-CoA  (peroxisome)

1275. Long chain fatty acid oxidase (r2314), EC 1.3.3.6
   Tetradecanoyl-CoA + Oxygen => Tetradec-2-enoyl-CoA + Hydrogen peroxide  (peroxisome)
   Genes: 1120663 or 1224394 or 1163279

1276. Enoyl-CoA hydratase (r2578), EC 4.2.1.17
   Tetradec-2-enoyl-CoA + H2O => 3-hydroxytetradecanoyl-CoA  (peroxisome)

1277. 3-hydroxyacyl-CoA dehydrogenase (r2529), EC 1.1.1.35
   3-hydroxytetradecanoyl-CoA + NAD+ => 3-oxotetradecanoyl-CoA + NADH  (peroxisome)
   Genes: 191914

1278. 3-ketoacyl-CoA thiolase (r2542), EC 2.3.1.16
   3-oxotetradecanoyl-CoA + CoA => Acetyl coenzyme A + Dodecanoyl-CoA  (peroxisome)

1279. Acyl-CoA dehydrogenase (r2564), EC 1.3.99.3
   Dodecanoyl-CoA + FAD => Dodec-2-enoyl-CoA + FADH2  (peroxisome)
   Genes: 191914

1280. Enoyl-CoA hydratase (r2579), EC 4.2.1.17
   Dodec-2-enoyl-CoA + H2O => 3-hydroxydodecanoyl-CoA  (peroxisome)

1281. 3-hydroxyacyl-CoA dehydrogenase (r2531), EC 1.1.1.35
   3-hydroxydodecanoyl-CoA + NAD+ => 3-oxododecanoyl-CoA + NADH  (peroxisome)
   Genes: 191914

1282. 3-ketoacyl-CoA thiolase (r2543), EC 2.3.1.16
   3-oxododecanoyl-CoA + CoA => Acetyl coenzyme A + Decanoyl-CoA  (peroxisome)

1283. Acyl-CoA dehydrogenase (r2565), EC 1.3.99.3
   Decanoyl-CoA + FAD => Dec-2-enoyl-CoA + FADH2  (peroxisome)
   Genes: 191914

1284. Enoyl-CoA hydratase (r2580), EC 4.2.1.17
   Dec-2-enoyl-CoA + H2O => 3-hydroxydecanoyl-CoA  (peroxisome)

1285. 3-hydroxyacyl-CoA dehydrogenase (r2533), EC 1.1.1.35
   3-hydroxydecanoyl-CoA + NAD+ => 3-oxodecanoyl-CoA + NADH  (peroxisome)
   Genes: 191914

1286. 3-ketoacyl-CoA thiolase (r2549), EC 2.3.1.16
   3-oxodecanoyl-CoA + CoA => Acetyl coenzyme A + Octanoyl-CoA  (peroxisome)

1287. Acyl-CoA dehydrogenase (r2566), EC 1.3.99.3
   Octanoyl-CoA + FAD => Oct-2-enoyl-CoA + FADH2  (peroxisome)
   Genes: 191914

1288. Enoyl-CoA hydratase (r2581), EC 4.2.1.17
   Oct-2-enoyl-CoA + H2O => 3-hydroxyoctanoyl-CoA  (peroxisome)

1289. 3-hydroxyacyl-CoA dehydrogenase (r2535), EC 1.1.1.35
   3-hydroxyoctanoyl-CoA + NAD+ => 3-oxooctanoyl-CoA + NADH  (peroxisome)
   Genes: 191914

1290. 3-ketoacyl-CoA thiolase (r2547), EC 2.3.1.16
   3-oxooctanoyl-CoA + CoA => Acetyl coenzyme A + Hexanoyl-CoA  (peroxisome)

1291. Acyl-CoA dehydrogenase (r2567), EC 1.3.99.3
   Hexanoyl-CoA + FAD => Hex-2-enoyl-CoA + FADH2  (peroxisome)
   Genes: 191914

1292. Enoyl-CoA hydratase (r2582), EC 4.2.1.17
   Hex-2-enoyl-CoA + H2O => 3-hydroxyhexanoyl-CoA  (peroxisome)